MODELID_3307911_with_groups (cnapy-org/metabolic-pathway-maps): Transport, Outer Membrane Porin (part 1 of 2)
Organism: Escherichia coli str. K-12 substr. MG1655
248 reactions and 7 genes.
The model file names no subsystems; reactions are grouped by the subsystem or pathway that their identifiers have in BiGG, VMH, KEGG or MetaCyc, so a group may be only a fragment of its pathway.

1. Octanoate transport via diffusion (extracellular to periplasm)
   octanoate (n-C8:0) [extraorganism] <=> octanoate (n-C8:0) [periplasm]
   Genes: ompC or phoE or ompN or ompF

2. beta-alanine transport via diffusion (extracellular to periplasm)
   beta-Alanine [extraorganism] <=> beta-Alanine [periplasm]
   Genes: ompC or phoE or ompN or ompF

3. L-Lyxose transport via diffusion (extracellular to periplasm)
   L-Lyxose [extraorganism] <=> L-Lyxose [periplasm]
   Genes: ompC or phoE or ompN or ompF

4. _2-dehydro-3-deoxy-D-gluconate transport via diffusion (extracellular to periplasm)
   2-Dehydro-3-deoxy-D-gluconate [extraorganism] <=> 2-Dehydro-3-deoxy-D-gluconate [periplasm]
   Genes: phoE or ompF or ompC or ompN

5. deoxyinosine transport via diffusion (extracellular to periplasm)
   Deoxyinosine [extraorganism] <=> Deoxyinosine [periplasm]
   Genes: ompC or phoE or ompN or ompF

6. L-glutamate transport via diffusion (extracellular to periplasm)
   L-Glutamate [extraorganism] <=> L-Glutamate [periplasm]
   Genes: ompC or phoE or ompN or ompF

7. dopamine transport via diffusion (extracellular to periplasm)
   Dopamine [extraorganism] <=> Dopamine [periplasm]
   Genes: ompC or phoE or ompN or ompF

8. propionate transport via diffusion
   Propionate (n-C3:0) [extraorganism] <=> Propionate (n-C3:0) [periplasm]
   Genes: phoE or ompN or ompC or ompF

9. Glycine transport via diffusion (extracellular to periplasm)
   Glycine [extraorganism] <=> Glycine [periplasm]
   Genes: ompC or phoE or ompN or ompF

10. iron (II) transport via diffusion (extracellular to periplasm)
   Fe2+ [extraorganism] <=> Fe2+ [periplasm]
   Genes: ompF or ompN or phoE or ompC

11. L-valine transport via diffusion (extracellular to periplasm)
   L-Valine [extraorganism] <=> L-Valine [periplasm]
   Genes: ompC or phoE or ompN or ompF

12. ammonia transport via diffusion (extracellular to periplasm)
   Ammonium [extraorganism] <=> Ammonium [periplasm]
   Genes: ompF or ompN or phoE or ompC

13. methanesulfonate transport via diffusion (extracellular to periplasm)
   methanesulfonate [extraorganism] <=> methanesulfonate [periplasm]
   Genes: ompC or phoE or ompN or ompF

14. NMN transport via diffusion (extracellular to periplasm)
   NMN [extraorganism] <=> NMN [periplasm]
   Genes: ompC or phoE or ompN or ompF

15. acetoacetate transport via diffusion (extracellular to periplasm)
   Acetoacetate [extraorganism] <=> Acetoacetate [periplasm]
   Genes: ompC or phoE or ompN or ompF

16. D-galacturonate transport via diffusion (extracellular to periplasm)
   D-Galacturonate [extraorganism] <=> D-Galacturonate [periplasm]
   Genes: ompC or phoE or ompN or ompF

17. Allose transport via diffusion (extracellular to periplasm)
   D-Allose [extraorganism] <=> D-Allose [periplasm]
   Genes: ompC or phoE or ompN or ompF

18. magnesium (Mg+2) transport via diffusion (extracellular to periplasm)
   magnesium [extraorganism] <=> magnesium [periplasm]
   Genes: ompC or phoE or ompN or ompF

19. proton transport via diffusion (extracellular to periplasm)
   H+ [extraorganism] <=> H+ [periplasm]
   Genes: phoE or ompF or ompC or ompN

20. phopho-L-tyrosine transport via diffusion (extracellular to periplasm)
   Phosphotyrosine [extraorganism] <=> Phosphotyrosine [periplasm]
   Genes: ompC or phoE or ompN or ompF

21. Hexanoate transport via diffusion (extracellular to periplasm)
   Hexanoate (n-C6:0) [extraorganism] <=> Hexanoate (n-C6:0) [periplasm]
   Genes: ompC or phoE or ompN or ompF

22. D-sorbitol transport via diffusion (extracellular to periplasm)
   D-Sorbitol [extraorganism] <=> D-Sorbitol [periplasm]
   Genes: ompC or phoE or ompN or ompF

23. thymine transport via diffusion (extracellular to periplasm)
   Thymine [extraorganism] <=> Thymine [periplasm]
   Genes: phoE or ompF or ompC or ompN

24. formaldehyde transport via diffusion (extracellular to periplasm)
   Formaldehyde [extraorganism] <=> Formaldehyde [periplasm]
   Genes: ompC or phoE or ompN or ompF

25. pyruvate transport via diffusion (extracellular to periplasm)
   Pyruvate [extraorganism] <=> Pyruvate [periplasm]
   Genes: ompC or phoE or ompN or ompF

26. L-threonine transport via diffusion (extracellular to periplasm)
   L-Threonine [extraorganism] <=> L-Threonine [periplasm]
   Genes: ompC or phoE or ompN or ompF

27. sulfate transport via diffusion (extracellular to periplasm)
   Sulfate [extraorganism] <=> Sulfate [periplasm]
   Genes: ompC or phoE or ompN or ompF

28. guanosine transport via diffusion (extracellular to periplasm)
   Guanosine [extraorganism] <=> Guanosine [periplasm]
   Genes: ompC or phoE or ompN or ompF

29. dTMP transport via diffusion (extracellular to periplasm)
   dTMP [extraorganism] <=> dTMP [periplasm]
   Genes: ompC or phoE or ompN or ompF

30. L-Prolinylglycine transport via diffusion (extracellular to periplasm)
   L-Prolinylglycine [extraorganism] <=> L-Prolinylglycine [periplasm]
   Genes: ompC or phoE or ompN or ompF

31. D-glucuronat transport via diffusion (extracellular to periplasm)
   D-Glucuronate [extraorganism] <=> D-Glucuronate [periplasm]
   Genes: ompC or phoE or ompN or ompF

32. L-tyrosine transport via diffusion (extracellular to periplasm)
   L-Tyrosine [extraorganism] <=> L-Tyrosine [periplasm]
   Genes: ompC or phoE or ompN or ompF

33. Dimethyl sulfoxide transport via diffusion (extracellular to periplasm)
   Dimethyl sulfoxide [extraorganism] <=> Dimethyl sulfoxide [periplasm]
   Genes: ompC or phoE or ompN or ompF

34. Fumarate transport via diffusion (extracellular to periplasm)
   Fumarate [extraorganism] <=> Fumarate [periplasm]
   Genes: ompC or phoE or ompN or ompF

35. _3CMP transport via diffusion (extracellular to periplasm)
   3'-cmp [extraorganism] <=> 3'-cmp [periplasm]
   Genes: ompC or phoE or ompN or ompF

36. Cyanide transport via diffusion (extracellular to periplasm)
   Hydrogen cyanide [extraorganism] <=> Hydrogen cyanide [periplasm]
   Genes: ompC or phoE or ompN or ompF

37. phenethylamine transport via diffusion (extracellular to periplasm)
   Phenethylamine [extraorganism] <=> Phenethylamine [periplasm]
   Genes: ompC or phoE or ompN or ompF

38. N-acetyl-D-mannosamine transport via diffusion (extracellular to periplasm)
   N-Acetyl-D-mannosamine [extraorganism] <=> N-Acetyl-D-mannosamine [periplasm]
   Genes: ompN or ompC or ompF or phoE

39. allantoin transport via diffusion (extracellular to periplasm)
   Allantoin [extraorganism] <=> Allantoin [periplasm]
   Genes: ompC or phoE or ompN or ompF

40. D-glucose 1-phosphate transport via diffusion
   D-Glucose 1-phosphate [extraorganism] <=> D-Glucose 1-phosphate [periplasm]
   Genes: ompC or phoE or ompN or ompF

41. glycerophosphserine transport via diffusion (extracellular to periplasm)
   Glycerophosphoserine [extraorganism] <=> Glycerophosphoserine [periplasm]
   Genes: phoE or ompF or ompC or ompN

42. L-methionine transport via diffusion (extracellular to periplasm)
   L-Methionine [extraorganism] <=> L-Methionine [periplasm]
   Genes: ompC or phoE or ompN or ompF

43. psicoselysine transporter via diffusion (extracellular)
   psicoselysine [extraorganism] <=> psicoselysine [periplasm]
   Genes: phoE or ompF or ompN or ompC

44. spermidine transport via diffusion (extracellular to periplasm)
   Spermidine [extraorganism] <=> Spermidine [periplasm]
   Genes: ompC or phoE or ompN or ompF

45. phospho-L-threonine transport via diffusion (extracellular to periplasm)
   L-Threonine O-3-phosphate [extraorganism] <=> L-Threonine O-3-phosphate [periplasm]
   Genes: ompC or phoE or ompN or ompF

46. IMP transport via diffusion (extracellular to periplasm)
   IMP [extraorganism] <=> IMP [periplasm]
   Genes: ompC or phoE or ompN or ompF

47. Nicotinic acid transport via diffusion (extracellular to periplasm)
   Nicotinate [extraorganism] <=> Nicotinate [periplasm]
   Genes: ompC or phoE or ompN or ompF

48. L-lactate transport via diffusion (extracellular to periplasm)
   L-Lactate [extraorganism] <=> L-Lactate [periplasm]
   Genes: ompC or phoE or ompN or ompF

49. D-serine transport via diffusion (extracellular to periplasm)
   D-Serine [extraorganism] <=> D-Serine [periplasm]
   Genes: ompC or phoE or ompN or ompF

50. L-arginine transport via diffusion (extracellular to periplasm)
   L-Arginine [extraorganism] <=> L-Arginine [periplasm]
   Genes: ompC or phoE or ompN or ompF

51. XMP transport via diffusion (extracellular to periplasm)
   Xanthosine 5'-phosphate [extraorganism] <=> Xanthosine 5'-phosphate [periplasm]
   Genes: ompC or phoE or ompN or ompF

52. glycero-3-phosphoethanolamine transport via diffusion (extracellular to periplasm)
   sn-Glycero-3-phosphoethanolamine [extraorganism] <=> sn-Glycero-3-phosphoethanolamine [periplasm]
   Genes: phoE or ompF or ompC or ompN

53. glucose 6-phosphate transport via diffusion (extracellular to periplasm)
   D-Glucose 6-phosphate [extraorganism] <=> D-Glucose 6-phosphate [periplasm]
   Genes: ompC or phoE or ompN or ompF

54. GlcNAc-anhMurNAc transport via diffusion (extracellular to periplasm)
   N-Acetyl-D-glucosamine(anhydrous)N-Acetylmuramic acid [extraorganism] <=> N-Acetyl-D-glucosamine(anhydrous)N-Acetylmuramic acid [periplasm]
   Genes: ompC or phoE or ompN or ompF

55. xanthosine transport via diffusion (extracellular to periplasm)
   Xanthosine [extraorganism] <=> Xanthosine [periplasm]
   Genes: ompC or phoE or ompN or ompF

56. N-acetyl-D-galactosamine 1-phosphate transport via diffusion (extracellular to periplasm)
   N-Acetyl-D-galactosamine 1-phosphate [extraorganism] <=> N-Acetyl-D-galactosamine 1-phosphate [periplasm]
   Genes: ompC or phoE or ompN or ompF

57. D-glucosamine 6-phosphate transport via diffusion (extracellular to periplasm)
   D-Glucosamine 6-phosphate [extraorganism] <=> D-Glucosamine 6-phosphate [periplasm]
   Genes: ompC or phoE or ompN or ompF

58. L-homoserine transport via diffusion (extracellular to periplasm)
   L-Homoserine [extraorganism] <=> L-Homoserine [periplasm]
   Genes: ompC or phoE or ompN or ompF

59. L-methionine R-oxide diffusion (extracellular)
   L-methionine-R-sulfoxide [extraorganism] <=> L-methionine-R-sulfoxide [periplasm]
   Genes: ompC or phoE or ompN or ompF

60. Mannose 6-phosphate transport via diffusion (extracellular to periplasm)
   D-Mannose 6-phosphate [extraorganism] <=> D-Mannose 6-phosphate [periplasm]
   Genes: ompC or phoE or ompN or ompF

61. cytidine transport via diffusion (extracellular to periplasm)
   Cytidine [extraorganism] <=> Cytidine [periplasm]
   Genes: ompC or phoE or ompN or ompF

62. meso-2,6-Diaminoheptanedioate transport via diffusion (extracellular to periplasm)
   meso-2,6-Diaminoheptanedioate [extraorganism] <=> meso-2,6-Diaminoheptanedioate [periplasm]
   Genes: ompN or ompC or ompF or phoE

63. Acetate transport via diffusion (extracellular to periplasm)
   Acetate [extraorganism] <=> Acetate [periplasm]
   Genes: ompC or phoE or ompN or ompF

64. _23cGMP transport via diffusion (extracellular to periplasm)
   2',3'-Cyclic GMP [extraorganism] <=> 2',3'-Cyclic GMP [periplasm]
   Genes: ompC or phoE or ompN or ompF

65. ethanol transport via diffusion (extracellular to periplasm)
   Ethanol [extraorganism] <=> Ethanol [periplasm]
   Genes: ompC or phoE or ompN or ompF

66. Glycerol-2-phosphate transport via diffusion (extracellular to periplasm)
   Glycerol 2-phosphate [extraorganism] <=> Glycerol 2-phosphate [periplasm]
   Genes: ompC or phoE or ompN or ompF

67. L-ascorbate transport via diffusion (extracellular to periplasm)
   L-Ascorbate [extraorganism] <=> L-Ascorbate [periplasm]
   Genes: ompC or phoE or ompN or ompF

68. GTP transport via diffusion (extracellular to periplasm)
   GTP [extraorganism] <=> GTP [periplasm]
   Genes: ompC or phoE or ompN or ompF

69. dCMP transport via diffusion (extracellular to periplasm)
   dCMP [extraorganism] <=> dCMP [periplasm]
   Genes: ompC or phoE or ompN or ompF

70. cobalt (Co+2) transport via diffusion (extracellular to periplasm)
   Co2+ [extraorganism] <=> Co2+ [periplasm]
   Genes: ompC or phoE or ompN or ompF

71. iron (III) transport via diffusion (extracellular to periplasm)
   Fe3+ [extraorganism] <=> Fe3+ [periplasm]
   Genes: ompC or phoE or ompN or ompF

72. cytosine transport via diffusion (extracellular to periplasm)
   Cytosine [extraorganism] <=> Cytosine [periplasm]
   Genes: phoE or ompF or ompC or ompN

73. Lactose transport via diffusion (extracellular to periplasm)
   Lactose [extraorganism] <=> Lactose [periplasm]
   Genes: ompC or phoE or ompN or ompF

74. dGMP transport via diffusion (extracellular to periplasm)
   dGMP [extraorganism] <=> dGMP [periplasm]
   Genes: ompC or phoE or ompN or ompF

75. tyramine transport via diffusion (extracellular to periplasm)
   Tyramine [extraorganism] <=> Tyramine [periplasm]
   Genes: ompC or phoE or ompN or ompF

76. calcium (Ca+2) transport via diffusion (extracellular to periplasm), EC 3.6.3.8
   Calcium [extraorganism] <=> Calcium [periplasm]
   Genes: ompC or phoE or ompN or ompF

77. _3UMP transport via diffusion (extracellular to periplasm)
   3'-UMP [extraorganism] <=> 3'-UMP [periplasm]
   Genes: ompC or phoE or ompN or ompF

78. sodium transport via diffusion (extracellular to periplasm)
   Sodium [extraorganism] <=> Sodium [periplasm]
   Genes: ompC or phoE or ompN or ompF

79. L-lysine transport via diffusion (extracellular to periplasm)
   L-Lysine [extraorganism] <=> L-Lysine [periplasm]
   Genes: ompC or phoE or ompN or ompF

80. _23cAMP transport via diffusion (extracellular to periplasm)
   2',3'-Cyclic AMP [extraorganism] <=> 2',3'-Cyclic AMP [periplasm]
   Genes: ompC or phoE or ompN or ompF

81. melibiose transport via diffusion (extracellular to periplasm)
   Melibiose [extraorganism] <=> Melibiose [periplasm]
   Genes: ompC or phoE or ompN or ompF

82. L-isoleucine transport via diffusion (extracellular to periplasm)
   L-Isoleucine [extraorganism] <=> L-Isoleucine [periplasm]
   Genes: ompC or phoE or ompN or ompF

83. D-galactose transport via diffusion (extracellular to periplasm)
   D-Galactose [extraorganism] <=> D-Galactose [periplasm]
   Genes: ompC or phoE or ompN or ompF

84. copper (Cu+1) transport via diffusion (extracellular to periplasm)
   Cu+ [extraorganism] <=> Cu+ [periplasm]
   Genes: ompC or phoE or ompN or ompF

85. Decanoate transport via diffusion (extracellular to periplasm)
   Decanoate (n-C10:0) [extraorganism] <=> Decanoate (n-C10:0) [periplasm]
   Genes: ompC or phoE or ompN or ompF

86. shikimate transport via diffusion (extracellular to periplasm)
   Shikimate [extraorganism] <=> Shikimate [periplasm]
   Genes: ompC or phoE or ompN or ompF

87. mercury (Hg+2) transport via diffusion (extracellular to periplasm)
   Hg2+ [extraorganism] <=> Hg2+ [periplasm]
   Genes: ompC or phoE or ompN or ompF

88. N-acetylmuramate transport via diffusion (extracellular to periplasm)
   N-Acetylmuramate [extraorganism] => N-Acetylmuramate [periplasm]
   Genes: ompC or phoE or ompN or ompF

89. L-rhamnose transport via diffusion (extracellular to periplasm)
   L-Rhamnose [extraorganism] <=> L-Rhamnose [periplasm]
   Genes: ompC or phoE or ompN or ompF

90. glutathione transport via diffusion (extracellular to periplasm)
   Reduced glutathione [extraorganism] <=> Reduced glutathione [periplasm]
   Genes: ompC or phoE or ompN or ompF

91. _3-(3-hydroxyphenyl)propionate transport via diffusion (extracellular to periplasm)
   3-(3-hydroxy-phenyl)propionate [extraorganism] <=> 3-(3-hydroxy-phenyl)propionate [periplasm]
   Genes: ompC or phoE or ompN or ompF

92. deoxyguanosine transport via diffusion (extracellular to periplasm)
   Deoxyguanosine [extraorganism] <=> Deoxyguanosine [periplasm]
   Genes: ompC or phoE or ompN or ompF

93. Glycine betaine transport via diffusion (extracellular to periplasm)
   Glycine betaine [extraorganism] <=> Glycine betaine [periplasm]
   Genes: ompC or phoE or ompN or ompF

94. _2-O-alpha-mannosyl-D-glycerate transport via diffusion (extracellular to periplasm)
   2(alpha-D-Mannosyl)-D-glycerate [extraorganism] <=> 2(alpha-D-Mannosyl)-D-glycerate [periplasm]
   Genes: ompC or phoE or ompN or ompF

95. Dimethyl sulfide transport via diffusion (extracellular to periplasm)
   Dimethyl sulfide [extraorganism] <=> Dimethyl sulfide [periplasm]
   Genes: ompC or phoE or ompN or ompF

96. inositol transport via diffusion (extracellular to periplasm)
   myo-Inositol [extraorganism] <=> myo-Inositol [periplasm]
   Genes: ompC or phoE or ompN or ompF

97. nitrious oxide transport via diffusion (extracellular to periplasm)
   Nitrous oxide [extraorganism] <=> Nitrous oxide [periplasm]
   Genes: ompC or phoE or ompN or ompF

98. succinate transport via diffusion (extracellular to periplasm)
   Succinate [extraorganism] <=> Succinate [periplasm]
   Genes: ompC or phoE or ompN or ompF

99. Trimethylamine N-oxide transport via diffusion (extracellular to periplasm)
   Trimethylamine N-oxide [extraorganism] <=> Trimethylamine N-oxide [periplasm]
   Genes: ompC or phoE or ompN or ompF

100. dAMP transport via diffusion (extracellular to periplasm)
   dAMP [extraorganism] <=> dAMP [periplasm]
   Genes: ompC or phoE or ompN or ompF

101. L-tryptophan transport via diffusion (extracellular to periplasm)
   L-Tryptophan [extraorganism] <=> L-Tryptophan [periplasm]
   Genes: ompC or phoE or ompN or ompF

102. trehalose transport via diffusion (extracellular to periplasm)
   Trehalose [extraorganism] <=> Trehalose [periplasm]
   Genes: ompC or phoE or ompN or ompF

103. nitrite transport via diffusion (extracellular to periplasm)
   Nitrite [extraorganism] <=> Nitrite [periplasm]
   Genes: ompC or phoE or ompN or ompF

104. D-fructose transport via diffusion (extracellular to periplasm)
   D-Fructose [extraorganism] <=> D-Fructose [periplasm]
   Genes: ompC or phoE or ompN or ompF

105. potassium transport via diffusion (extracellular to periplasm)
   potassium [extraorganism] <=> potassium [periplasm]
   Genes: ompC or phoE or ompN or ompF

106. glucose transport via diffusion (extracellular to periplasm)
   D-Glucose [extraorganism] <=> D-Glucose [periplasm]
   Genes: ompC or phoE or ompN or ompF

107. tungstate transport via diffusion (extracellular to periplasm)
   tungstate [extraorganism] <=> tungstate [periplasm]
   Genes: phoE or ompF or ompN or ompC

108. _3AMP transport via diffusion (extracellular to periplasm)
   3'-AMP [extraorganism] <=> 3'-AMP [periplasm]
   Genes: ompC or phoE or ompN or ompF

109. Butyrate transport via diffusion (extracellular to periplasm)
   Butyrate (n-C4:0) [extraorganism] <=> Butyrate (n-C4:0) [periplasm]
   Genes: ompC or phoE or ompN or ompF

110. Trimethylamine transport via diffusion (extracellular to periplasm)
   trimethylamine [extraorganism] <=> trimethylamine [periplasm]
   Genes: ompN or ompC or ompF or phoE

111. _23cCMP transport via diffusion (extracellular to periplasm)
   2',3'-Cyclic CMP [extraorganism] <=> 2',3'-Cyclic CMP [periplasm]
   Genes: ompC or phoE or ompN or ompF

112. D-methionine transport via diffusion (extracellular to periplasm)
   D-Methionine [extraorganism] <=> D-Methionine [periplasm]
   Genes: ompF or ompN or phoE or ompC

113. CMP transport via diffusion (extracellular to periplasm)
   CMP [extraorganism] <=> CMP [periplasm]
   Genes: ompC or phoE or ompN or ompF

114. _2,3-diaminopropionate transport via diffusion
   2,3-diaminopropionate [extraorganism] <=> 2,3-diaminopropionate [periplasm]
   Genes: ompC or phoE or ompN or ompF

115. D-mannose transport via diffusion (extracellular to periplasm)
   D-Mannose [extraorganism] <=> D-Mannose [periplasm]
   Genes: ompC or phoE or ompN or ompF

116. Malate transport via diffusion (extracellular to periplasm)
   L-Malate [extraorganism] <=> L-Malate [periplasm]
   Genes: ompC or phoE or ompN or ompF

117. adenine transport via diffusion (extracellular to periplasm)
   Adenine [extraorganism] <=> Adenine [periplasm]
   Genes: ompC or phoE or ompN or ompF

118. _5-Dehydro-D-gluconate transport via diffusion (extracellular to periplasm)
   5-Dehydro-D-gluconate [extraorganism] <=> 5-Dehydro-D-gluconate [periplasm]
   Genes: ompN or ompF or phoE or ompC

119. glycerophoglycerol transport via diffusion (extracellular to periplasm)
   Glycerophosphoglycerol [extraorganism] <=> Glycerophosphoglycerol [periplasm]
   Genes: ompC or phoE or ompN or ompF

120. Thiocyanate transport via diffusion (extracellular to periplasm)
   Thiocyanate [extraorganism] <=> Thiocyanate [periplasm]
   Genes: ompC or phoE or ompN or ompF

121. alpha-ketoglutarate transport via diffusion (extracellular to periplasm)
   2-Oxoglutarate [extraorganism] <=> 2-Oxoglutarate [periplasm]
   Genes: ompC or phoE or ompN or ompF

122. D-Malate transport via diffusion (extracellular to periplasm)
   D-Malate [extraorganism] <=> D-Malate [periplasm]
   Genes: ompF or ompC or ompN or phoE

123. SO2 transport via diffusion (extracellular to periplasm)
   sulfur dioxide [extraorganism] <=> sulfur dioxide [periplasm]
   Genes: ompC or phoE or ompN or ompF

124. _3-hydroxycinnamic acid transport via diffusion (extracellular to periplasm)
   3-hydroxycinnamic acid [extraorganism] <=> 3-hydroxycinnamic acid [periplasm]
   Genes: ompC or phoE or ompN or ompF

125. phospho-L-serine transport via diffusion (extracellular to periplasm)
   O-Phospho-L-serine [extraorganism] <=> O-Phospho-L-serine [periplasm]
   Genes: ompC or phoE or ompN or ompF